Butanoate metabolism in an organism or community that the file does not name
Subsystem of Model Exported from COBRA Toolbox (emilpaulitz/PCM), a genome-scale metabolic model of an organism or community that the file does not name. It holds 5 reactions.

- Glutamate + H+, proton + 0.448643 prot_standard → 4-Aminobutanoate + CO2, carbon dioxide in the chloroplast. L-glutamate 1-carboxy-lyase (4-aminobutanoate-forming) (EC 4.1.1.15), no gene assigned. Evidence and GPR from Uniprot or BRENDA
- alpha-Ketoglutarate, 2-Oxoglutarate + H+, proton + 4-Aminobutanoate + 0.448643 prot_standard → Glutamate + Succinate semialdehyde in the chloroplast. 4-aminobutanoate:2-oxoglutarate aminotransferase (EC 2.6.1.19), no gene assigned. Evidence and GPR from Uniprot or BRENDA
- Glutamate + Succinate semialdehyde + 0.448643 prot_standard → alpha-Ketoglutarate, 2-Oxoglutarate + H+, proton + 4-Aminobutanoate in the chloroplast. 4-aminobutanoate:2-oxoglutarate aminotransferase (reversible) (EC 2.6.1.19), no gene assigned. Evidence and GPR from Uniprot or BRENDA
- H2O, water + Succinate semialdehyde + Nicotinamide adenine dinucleotide + 0.448643 prot_standard → Nicotinamide adenine dinucleotide - reduced + Succinate + H+, proton in the chloroplast. succinate-semialdehyde:NAD+ oxidoreductase (EC 1.2.1.16, 1.2.1.24), no gene assigned. Evidence and GPR from Uniprot or BRENDA
- Succinate + Quinone + 0.448643 prot_standard → 2 H+, proton + Hydroquinone + Fumarate in the chloroplast. succinate:quinone oxidoreductase (EC 1.3.5.1), no gene assigned. Imported from aragem model, gpr from Uniprot